Cardiolipin Biosynthesis CL(i-15:0/23:0/25:0/a-25:0) (SMP0288186, PW290066)

Organism: Homo sapiens
Category: Metabolite Pathway / Metabolic

Summary
Cardiolipin (CL) is an important component of the inner mitochondrial membrane where it constitutes about 20% of the total lipid composition. It is essential for the optimal function of numerous enzymes that are involved in mitochondrial energy metabolism (Wikipedia). Cardiolipin biosynthesis occurs mainly in the mitochondria, but there also exists an alternative synthesis route for CDP-diacylglycerol that takes place in the endoplasmic reticulum. This second route may supplement this pathway. All membrane-localized enzymes are coloured dark green in the image. First, dihydroxyacetone phosphate (or glycerone phosphate) from glycolysis is used by the cytosolic enzyme glycerol-3-phosphate dehydrogenase [NAD(+)] to synthesize sn-glycerol 3-phosphate. Second, the mitochondrial outer membrane enzyme glycerol-3-phosphate acyltransferase esterifies an acyl-group to the sn-1 position of sn-glycerol 3-phosphate to form 1-acyl-sn-glycerol 3-phosphate (lysophosphatidic acid or LPA). Third, the enzyme 1-acyl-sn-glycerol-3-phosphate acyltransferase converts LPA into phosphatidic acid (PA or 1,2-diacyl-sn-glycerol 3-phosphate) by esterifying an acyl-group to the sn-2 position of the glycerol backbone. PA is then transferred to the inner mitochondrial membrane to continue cardiolipin synthesis. Fourth, magnesium-dependent phosphatidate cytidylyltransferase catalyzes the conversion of PA into CDP-diacylglycerol. Fifth, CDP-diacylglycerol--glycerol-3-phosphate 3-phosphatidyltransferase synthesizes phosphatidylglycerophosphate (PGP). Sixth, phosphatidylglycerophosphatase and protein-tyrosine phosphatase dephosphorylates PGP to form phosphatidylglycerol (PG). Last, cardiolipin synthase catalyzes the synthesis of cardiolipin by transferring a phosphatidyl group from a second CDP-diacylglycerol to PG. It requires a divalent metal cation cofactor.

Reactions among these elements
1. Dihydroxyacetone phosphate + NADH => Glycerol 3-phosphate + NAD; catalysed by Glycerol-3-phosphate dehydrogenase [NAD(+)], cytoplasmic (GPD1)
2. Isopentadecanoyl-CoA + Glycerol 3-phosphate => Coenzyme A + LysoPA(i-15:0/0:0); catalysed by Glycerol-3-phosphate acyltransferase

Proteins
Glycerol-3-phosphate dehydrogenase [NAD(+)], cytoplasmic (GPD1, P21695); 1-Acyl-sn-glycerol-3-phosphate acyltransferase epsilon (AGPAT5, Q9NUQ2); Phosphatidate cytidylyltransferase 2 (CDS2, O95674); CDP-diacylglycerol--glycerol-3-phosphate 3-phosphatidyltransferase, mitochondrial (PGS1, Q32NB8); Phosphatidylglycerophosphatase and protein-tyrosine phosphatase 1 (PTPMT1, Q8WUK0); Cardiolipin synthase (CRLS1, Q9UJA2); Glycerol-3-phosphate acyltransferase

Genes in the diagram
GPAM

Metabolites
Coenzyme A; Cytidine monophosphate; Cytidine triphosphate; Dihydroxyacetone phosphate; Glycerol 3-phosphate; Hydrogen Ion; Isopentadecanoyl-CoA; LysoPA(i-15:0/0:0); NAD; NADH; PG(16:0/16:0); Phosphate; Pyrophosphate; Water

References
PMID 16678169, PMID 21173190, PMID 22409430, PMID 18238778, PMID 16460752, PMID 24549054, PMID 7772607, PMID 14702039, PMID 17974005